Glutamate metabolism in Salmonella enterica subsp enterica serovar Enteritidis str 639672 46
Subsystem of AGORA2 Salmonella enterica subsp enterica serovar Enteritidis str 639672 46, a genome-scale metabolic model of Salmonella enterica subsp enterica serovar Enteritidis str 639672 46, version 2.01. It holds 9 reactions and 13 genes.

reaction | equation | compartment | EC | gene rule | PMID
glutamate racemase | D-Glutamate <-> L-glutamate | cytosol | 5.1.1.3 | 910418.3.447.peg | -
L-Alanine Transaminase | 2-Oxoglutarate + L-alanine <-> L-glutamate + Pyruvate | cytosol | 2.6.1.2 | 910418.3.338.peg | -
Glutamine Synthetase | ATP + L-glutamate + Ammonium -> ADP + L-glutamine + H+ + phosphate | cytosol | 6.3.1.2 | 910418.3.588_18.peg | -
glutaminase | L-glutamine + H2O -> L-glutamate + Ammonium | cytosol | 1.4.1.13, 1.4.7.1, 3.5.1.2, 3.5.1.38, 4.3.3.6, 6.3.4.2, 6.3.5.2, 6.3.5.4, 6.3.5.5 | 910418.3.2400.peg | -
L-Glutamate:NADP+ oxidoreductase (transaminating) | 2 L-glutamate + NADP+ <-> 2-Oxoglutarate + L-glutamine + H+ + NADPH | cytosol | 1.4.1.13 | SEEE7246_RS44005 and (SEEE7246_RS32085 or SEEE7246_RS44000 or SEEE7246_RS37610) | -
4-aminobutyrate transaminase | 4-Aminobutanoate + 2-Oxoglutarate -> L-glutamate + Succinic semialdehyde | cytosol | 2.6.1.19 | SEEE7246_RS32485 | -
glutamate synthase (NADH2) | 2-Oxoglutarate + L-glutamine + H+ + NADH -> 2 L-glutamate + NAD+ | cytosol | 1.4.1.13 | 910418.3.2919_2.peg or 910418.3.4310_2.peg or 910418.3.4311_1.peg | -
1-pyrroline-5-carboxylate dehydrogenase | 1-Pyrroline-5-carboxylate + 2 H2O + NAD+ -> L-glutamate + H+ + NADH | cytosol | 1.5.1.12 | SEEE7246_RS30585 | -
1-pyrroline-5-carboxylate dehydrogenase | L-Glutamate 5-semialdehyde + H2O + NAD+ -> L-glutamate + 2 H+ + NADH | cytosol | 1.5.1.12 | SEEE7246_RS30585 | -